Streptomycin biosynthesis in Lacticaseibacillus rhamnosus
Subsystem of Lactobacillus rhamnosus strain Lr044 (Tjmoutinho/Lactobacillus), a genome-scale metabolic model of Lacticaseibacillus rhamnosus. It holds 6 reactions and 7 genes.
The model file names no subsystems; reactions are grouped by the subsystem or pathway that their identifiers have in BiGG, VMH, KEGG or MetaCyc, so a group may be only a fragment of its pathway.

1. dTDPglucose 4,6-hydro-lyase, EC 4.2.1.46
   dTDPglucose → H2O + dTDP-4-oxo-6-deoxy-D-glucose  (cytosol)
   Genes: 47715__SBML_DOTbSBML_DOT__peg_._3099

2. dTDP-4-dehydro-6-deoxy-D-glucose 3,5-epimerase, EC 5.1.3.13
   dTDP-4-oxo-6-deoxy-D-glucose ⇌ dTDP-4-oxo-L-rhamnose  (cytosol)
   Genes: 47715__SBML_DOTbSBML_DOT__peg_._6

3. 1D-myo-Inositol 3-phosphate phosphohydrolase, EC 3.1.3.25
   H2O + Inositol 3-phosphate → Phosphate + L-Inositol  (cytosol)
   Genes: 47715__SBML_DOTbSBML_DOT__peg_._1419

4. myo-Inositol:NAD+ 2-oxidoreductase, EC 1.1.1.18
   NAD + L-Inositol ⇌ NADH + H+ + 2-Inosose  (cytosol)
   Genes: 47715__SBML_DOTbSBML_DOT__peg_._590

5. ATP:streptomycin 6-phosphotransferase, EC 2.7.1.72
   ATP + Streptomycin ⇌ ADP + Streptomycin 6-phosphate  (cytosol)
   Genes: 47715__SBML_DOTbSBML_DOT__peg_._2354

6. ATP:D-glucose 6-phosphotransferase, EC 2.7.1.1, 2.7.1.2
   ATP + D-Glucose ⇌ ADP + H+ + D-glucose-6-phosphate  (cytosol)
   Genes: 47715__SBML_DOTbSBML_DOT__peg_._2222 or 47715__SBML_DOTbSBML_DOT__peg_._2223

Genes: 47715__SBML_DOTbSBML_DOT__peg_._6, 47715__SBML_DOTbSBML_DOT__peg_._3099, 47715__SBML_DOTbSBML_DOT__peg_._590, 47715__SBML_DOTbSBML_DOT__peg_._1419, 47715__SBML_DOTbSBML_DOT__peg_._2354, 47715__SBML_DOTbSBML_DOT__peg_._2222, 47715__SBML_DOTbSBML_DOT__peg_._2223